# Biosynthesis of secondary metabolites - Rickettsia typhi Wilmington
KEGG pathway rty01110
Organism: Rickettsia typhi Wilmington (Prokaryotes > Bacteria > Alphaproteobacteria > Rickettsia)
Genes are placed on KEGG's reference pathway by orthology. The organism may not use every step.
Class: Pathway map

Ubiquinone biosynthesis, prokaryotes, chorismate (+ polyprenyl-PP) => ubiquinol (module M00117, partly present)
(1) Chorismate <=> 4-Hydroxybenzoate. Reaction R01302. No gene is listed for this step.
(2) 4-Hydroxybenzoate + all-trans-Polyprenyl diphosphate <=> 4-Hydroxy-3-polyprenylbenzoate. all-trans-Polyprenyl diphosphate + 4-Hydroxybenzoate <=> 4-Hydroxy-3-polyprenylbenzoate + Diphosphate (R05000, EC 2.5.1.39). Catalysed by 4-hydroxybenzoate polyprenyltransferase: ubiA (RT0681).
(3) 4-Hydroxy-3-polyprenylbenzoate <=> 2-Polyprenylphenol. 2-Polyprenylphenol + CO2 <=> 4-Hydroxy-3-polyprenylbenzoate (R04985, EC 4.1.1.98). Catalysed by 4-hydroxy-3-polyprenylbenzoate decarboxylase: ubiD (RT0809); flavin prenyltransferase: ubiX (RT0530).
(4) 2-Polyprenylphenol <=> 2-Polyprenyl-6-hydroxyphenol. Reaction R08768. No gene is listed for this step.
(5) 2-Polyprenyl-6-hydroxyphenol <=> 2-Polyprenyl-6-methoxyphenol. 2-Polyprenyl-6-hydroxyphenol + S-Adenosyl-L-methionine <=> 2-Polyprenyl-6-methoxyphenol + S-Adenosyl-L-homocysteine (R08769, EC 2.1.1.222). Catalysed by 2-polyprenyl-6-hydroxyphenyl methylase / 3-demethylubiquinone-9 3-methyltransferase: ubiG (RT0613).
(6) 2-Polyprenyl-6-methoxyphenol <=> 2-Methoxy-6-all-trans-polyprenyl-1,4-benzoquinol. 2-Polyprenyl-6-methoxyphenol + Oxygen <=> 2-Methoxy-6-all-trans-polyprenyl-1,4-benzoquinol + H2O (R12658, EC 1.14.13.-). Catalysed by 2-octaprenyl-6-methoxyphenol hydroxylase: RT0548.
(7) 2-Methoxy-6-all-trans-polyprenyl-1,4-benzoquinol <=> 5-Methoxy-2-methyl-3-(all-trans-polyprenyl)benzene-1,4-diol. S-Adenosyl-L-methionine + 2-Methoxy-6-all-trans-polyprenyl-1,4-benzoquinol <=> S-Adenosyl-L-homocysteine + 5-Methoxy-2-methyl-3-(all-trans-polyprenyl)benzene-1,4-diol (R09737, EC 2.1.1.201). Catalysed by demethylmenaquinone methyltransferase / 2-methoxy-6-polyprenyl-1,4-benzoquinol methylase: ubiE (RT0675).
(8) 5-Methoxy-2-methyl-3-(all-trans-polyprenyl)benzene-1,4-diol <=> 3-Demethylubiquinol. 5-Methoxy-2-methyl-3-(all-trans-polyprenyl)benzene-1,4-diol + Reduced acceptor + Oxygen <=> 3-Demethylubiquinol + Acceptor + H2O (R12067, EC 1.14.99.60). Catalysed by 3-demethoxyubiquinol 3-hydroxylase: coq7 (RT0180).
(9) 3-Demethylubiquinol <=> Ubiquinol. S-Adenosyl-L-methionine + 3-Demethylubiquinol <=> S-Adenosyl-L-homocysteine + Ubiquinol (R12657, EC 2.1.1.64). Catalysed by 2-polyprenyl-6-hydroxyphenyl methylase / 3-demethylubiquinone-9 3-methyltransferase: ubiG.

Lysine biosynthesis, DAP aminotransferase pathway, aspartate => lysine (module M00527, partly present)
(1) L-Aspartate <=> 4-Phospho-L-aspartate. ATP + L-Aspartate <=> ADP + 4-Phospho-L-aspartate (R00480, EC 2.7.2.4). Catalysed by aspartate kinase: lysC (RT0738).
(2) 4-Phospho-L-aspartate <=> L-Aspartate 4-semialdehyde. L-Aspartate 4-semialdehyde + Orthophosphate + NADP+ <=> 4-Phospho-L-aspartate + NADPH + H+ (R02291, EC 1.2.1.11). Catalysed by aspartate-semialdehyde dehydrogenase: asd (RT0306).
(3) L-Aspartate 4-semialdehyde <=> (2S,4S)-4-Hydroxy-2,3,4,5-tetrahydrodipicolinate. L-Aspartate 4-semialdehyde + Pyruvate <=> (2S,4S)-4-Hydroxy-2,3,4,5-tetrahydrodipicolinate + H2O (R10147, EC 4.3.3.7). Catalysed by 4-hydroxy-tetrahydrodipicolinate synthase: dapA (RT0415).
(4) (2S,4S)-4-Hydroxy-2,3,4,5-tetrahydrodipicolinate <=> 2,3,4,5-Tetrahydrodipicolinate. 2,3,4,5-Tetrahydrodipicolinate + NAD+ + H2O <=> (2S,4S)-4-Hydroxy-2,3,4,5-tetrahydrodipicolinate + NADH + H+ (R04198, EC 1.17.1.8). Catalysed by 4-hydroxy-tetrahydrodipicolinate reductase: dapB (RT0137). Alternatively: 2,3,4,5-Tetrahydrodipicolinate + NADP+ + H2O <=> (2S,4S)-4-Hydroxy-2,3,4,5-tetrahydrodipicolinate + NADPH + H+ (R04199, EC 1.17.1.8). Catalysed by 4-hydroxy-tetrahydrodipicolinate reductase: dapB.
(5) 2,3,4,5-Tetrahydrodipicolinate <=> LL-2,6-Diaminoheptanedioate. Reaction R07613. No gene is listed for this step.
(6) LL-2,6-Diaminoheptanedioate <=> meso-2,6-Diaminoheptanedioate (R02735, EC 5.1.1.7). Catalysed by diaminopimelate epimerase: dapF (RT0401).
(7) meso-2,6-Diaminoheptanedioate <=> L-Lysine. Reaction R00451. No gene is listed for this step.

Heme biosynthesis, plants and bacteria, glutamate => heme (module M00121, partly present)
(1) L-Glutamate <=> L-Glutamyl-tRNA(Glu). tRNA(Glu) + L-Glutamate + ATP <=> L-Glutamyl-tRNA(Glu) + Diphosphate + AMP (R05578, EC 6.1.1.17). Catalysed by glutamyl-tRNA synthetase: gltX1 (RT0316), gltX2 (RT0614).
(2) L-Glutamyl-tRNA(Glu) <=> (S)-4-Amino-5-oxopentanoate. Reaction R04109. No gene is listed for this step.
(3) (S)-4-Amino-5-oxopentanoate <=> 5-Aminolevulinate. Reaction R02272. No gene is listed for this step.
(4) 5-Aminolevulinate <=> Porphobilinogen. 2 5-Aminolevulinate <=> Porphobilinogen + 2 H2O (R00036, EC 4.2.1.24). Catalysed by porphobilinogen synthase: hemB (RT0528).
(5) Porphobilinogen <=> Hydroxymethylbilane. 4 Porphobilinogen + H2O <=> Hydroxymethylbilane + 4 Ammonia (R00084, EC 2.5.1.61). Catalysed by hydroxymethylbilane synthase: hemC (RT0453).
(6) Hydroxymethylbilane <=> Uroporphyrinogen III. Reaction R03165. No gene is listed for this step.
(7) Uroporphyrinogen III <=> Coproporphyrinogen III. Uroporphyrinogen III <=> Coproporphyrinogen III + 4 CO2 (R03197, EC 4.1.1.37). Catalysed by uroporphyrinogen decarboxylase: hemE (RT0877).
(8) Coproporphyrinogen III <=> Protoporphyrinogen IX. Coproporphyrinogen III + Oxygen <=> Protoporphyrinogen IX + 2 CO2 + 2 H2O (R03220, EC 1.3.3.3). Catalysed by coproporphyrinogen III oxidase: hemF (RT0874).
(9) Protoporphyrinogen IX => Protoporphyrin. Protoporphyrinogen IX + 3 Acceptor <=> Protoporphyrin + 3 Reduced acceptor (R12605, EC 1.3.99.-). Catalysed by protoporphyrinogen IX oxidase: RT0875.
(10) Protoporphyrin <=> Heme. Protoporphyrin + Fe2+ <=> Heme + 2 H+ (R00310, EC 4.98.1.1). Catalysed by protoporphyrin/coproporphyrin ferrochelatase: hemH (RT0876).

Glyoxylate cycle (module M00012, partly present)
(1) Acetyl-CoA + Oxaloacetate <=> Citrate. Citrate + CoA <=> Acetyl-CoA + H2O + Oxaloacetate (R00351, EC 2.3.3.1). Catalysed by citrate synthase: gltA (RT0832).
(2) Citrate <=> cis-Aconitate. Citrate <=> cis-Aconitate + H2O (R01325, EC 4.2.1.3). Catalysed by aconitate hydratase: acnA (RT0786).
(3) cis-Aconitate <=> Isocitrate. Isocitrate <=> cis-Aconitate + H2O (R01900, EC 4.2.1.3). Catalysed by aconitate hydratase: acnA.
(4) Isocitrate <=> Glyoxylate. Reaction R00479. No gene is listed for this step.
(5) Acetyl-CoA + Glyoxylate => (S)-Malate. Reaction R00472 or R00473 then R10612. No gene is listed for this step.
(6) (S)-Malate <=> Oxaloacetate. (S)-Malate + NAD+ <=> Oxaloacetate + NADH + H+ (R00342, EC 1.1.1.37). Catalysed by malate dehydrogenase: mdh (RT0365).

Further reactions
* Acetyl-CoA <=> Acetoacetyl-CoA. 2 Acetyl-CoA <=> CoA + Acetoacetyl-CoA (R00238, EC 2.3.1.9). Catalysed by acetyl-CoA C-acetyltransferase: fadA (RT0722).
* trans-Anhydromevalonate 5-phosphate <=> Isopentenyl phosphate. trans-Anhydromevalonate 5-phosphate <=> Isopentenyl phosphate + CO2 (R12895, EC 4.1.1.126). Catalysed by flavin prenyltransferase: ubiX.
* Isopentenyl diphosphate <=> Dimethylallyl diphosphate (R01123, EC 5.3.3.2). Catalysed by isopentenyl-diphosphate Delta-isomerase: idi (RT0439).
* 3-Methyl-2-oxobutanoic acid <=> L-Valine. L-Valine + 2-Oxoglutarate <=> 3-Methyl-2-oxobutanoic acid + L-Glutamate (R01214, EC 2.6.1.42). Catalysed by branched-chain amino acid aminotransferase: ilvE (RT0414).
* (S)-3-Methyl-2-oxopentanoic acid <=> L-Isoleucine. L-Isoleucine + 2-Oxoglutarate <=> (S)-3-Methyl-2-oxopentanoic acid + L-Glutamate (R02199, EC 2.6.1.42). Catalysed by branched-chain amino acid aminotransferase: ilvE.
* Glycine <=> L-Serine. 5,10-Methylenetetrahydrofolate + Glycine + H2O <=> Tetrahydrofolate + L-Serine (R00945, EC 2.1.2.1). Catalysed by glycine hydroxymethyltransferase: glyA (RT0728).
* Glycine <=> Ammonia. Glycine + Tetrahydrofolate + NAD+ <=> 5,10-Methylenetetrahydrofolate + Ammonia + CO2 + NADH + H+ (R01221, EC 1.4.1.27). Catalysed by dihydrolipoyl dehydrogenase: pdhD1 (RT0447), pdhD2 (RT0792).
* Demethylmenaquinol <=> Menaquinol. Demethylmenaquinol + S-Adenosyl-L-methionine <=> Menaquinol + S-Adenosyl-L-homocysteine (R09736, EC 2.1.1.163). Catalysed by demethylmenaquinone methyltransferase / 2-methoxy-6-polyprenyl-1,4-benzoquinol methylase: ubiE.
* D-Mannose 6-phosphate <=> D-Mannose 1-phosphate (R01818, EC 5.4.2.8). Catalysed by phosphomannomutase: exoC (RT0494).
* Glycine <=> 5-Aminolevulinate. Succinyl-CoA + Glycine <=> 5-Aminolevulinate + CoA + CO2 (R00830, EC 2.3.1.37). Catalysed by 5-aminolevulinate synthase: hemA (RT0829).
* Anthraniloyl-CoA <=> 2-Methylquinolin-4-ol. Anthraniloyl-CoA + 2 Malonyl-CoA <=> 2-Methylquinolin-4-ol + 3 CO2 + 3 CoA (R12049, EC 2.3.1.-). Catalysed by acyl carrier protein: acpP (RT0749).
* L-Methionine <=> S-Adenosyl-L-methionine. Orthophosphate + Diphosphate + S-Adenosyl-L-methionine <=> ATP + L-Methionine + H2O (R00177, EC 2.5.1.6). Catalysed by S-adenosylmethionine synthetase: metK (RT0764).
* Ammonia <=> L-Glutamine. ATP + L-Glutamate + Ammonia <=> ADP + Orthophosphate + L-Glutamine (R00253, EC 6.3.1.2). Catalysed by glutamine synthetase: RT0482.
* dTDP-4-dehydro-beta-L-rhamnose <=> dTDP-L-rhamnose. dTDP-L-rhamnose + NADP+ <=> dTDP-4-dehydro-beta-L-rhamnose + NADPH + H+ (R02777, EC 1.1.1.133). Catalysed by dTDP-4-dehydrorhamnose reductase: rmlD (RT0322).
* Phenylpyruvate <=> L-Phenylalanine. L-Phenylalanine + 2-Oxoglutarate <=> Phenylpyruvate + L-Glutamate (R00694, EC 2.6.1.1). Catalysed by aspartate aminotransferase: aatA (RT0046).
* trans,trans-Farnesyl diphosphate <=> di-trans,poly-cis-Undecaprenyl diphosphate. trans,trans-Farnesyl diphosphate + 8 Isopentenyl diphosphate <=> di-trans,poly-cis-Undecaprenyl diphosphate + 8 Diphosphate (R06447, EC 2.5.1.31). Catalysed by undecaprenyl diphosphate synthase: uppS (RT0411).
* trans,trans-Farnesyl diphosphate <=> all-trans-Octaprenyl diphosphate. trans,trans-Farnesyl diphosphate + 5 Isopentenyl diphosphate <=> all-trans-Octaprenyl diphosphate + 5 Diphosphate (R09248, EC 2.5.1.90). Catalysed by octaprenyl-diphosphate synthase: ispB (RT0466).
* Acyl-carrier protein + Malonyl-CoA <=> Malonyl-[acyl-carrier protein]. Malonyl-CoA + Acyl-carrier protein <=> CoA + Malonyl-[acyl-carrier protein] (R01626, EC 2.3.1.39). Catalysed by [acyl-carrier-protein] S-malonyltransferase: fabD (RT0720).
* cis-beta-D-Glucosyl-2-hydroxycinnamate <=> cis-2-Hydroxycinnamate. cis-beta-D-Glucosyl-2-hydroxycinnamate + H2O <=> cis-2-Hydroxycinnamate + D-Glucose (R04998, EC 3.2.1.21). Catalysed by beta-glucosidase: RT0701.
* Malonyl-CoA <=> Dodecanoyl-[acyl-carrier protein]. Malonyl-CoA + Acetyl-CoA <=> Dodecanoyl-[acyl-carrier protein] (R11671). Catalysed by 3-oxoacyl-[acyl-carrier protein] reductase: fabG (RT0748); enoyl-[acyl-carrier protein] reductase I: fabI (RT0353); [acyl-carrier-protein] S-malonyltransferase: fabD.
* L-Aspartate <=> Oxaloacetate. L-Aspartate + 2-Oxoglutarate <=> Oxaloacetate + L-Glutamate (R00355, EC 2.6.1.1). Catalysed by aspartate aminotransferase: aatA.
* Pyruvate <=> Acetyl-CoA. Pyruvate + CoA + NAD+ <=> Acetyl-CoA + CO2 + NADH + H+ (R00209, EC 1.2.1.104). Catalysed by pyruvate dehydrogenase E1 component subunit alpha: pdhA (RT0252); pyruvate dehydrogenase E1 component subunit beta: pdhB (RT0253); dihydrolipoyl dehydrogenase: pdhD1, pdhD2; pyruvate dehydrogenase E2 component (dihydrolipoyllysine-residue acetyltransferase): pdhC (RT0517).
* 4-Coumarate <=> 4-Hydroxystyrene. 4-Coumarate <=> 4-Hydroxystyrene + CO2 (R02952, EC 4.1.1.102). Catalysed by flavin prenyltransferase: ubiX.
* L-Tyrosine <=> 3-(4-Hydroxyphenyl)pyruvate. L-Tyrosine + 2-Oxoglutarate <=> 3-(4-Hydroxyphenyl)pyruvate + L-Glutamate (R00734, EC 2.6.1.1). Catalysed by aspartate aminotransferase: aatA.
* Dimethylallyl diphosphate <=> tRNA containing 6-isopentenyladenosine. Dimethylallyl diphosphate + tRNA adenine <=> Diphosphate + tRNA containing 6-isopentenyladenosine (R01122, EC 2.5.1.75). Catalysed by tRNA dimethylallyltransferase: miaA (RT0495).
* 2-Oxoglutarate <=> Succinyl-CoA. 2-Oxoglutarate + CoA + NAD+ <=> Succinyl-CoA + CO2 + NADH + H+ (R08549, EC 1.2.1.105). Catalysed by 2-oxoglutarate dehydrogenase E1 component: sucA (RT0171); dihydrolipoyl dehydrogenase: pdhD1, pdhD2; 2-oxoglutarate dehydrogenase E2 component (dihydrolipoamide succinyltransferase): sucB (RT0170).
* Uroporphyrinogen I <=> Coproporphyrinogen I. Uroporphyrinogen I <=> Coproporphyrinogen I + 4 CO2 (R04972, EC 4.1.1.37). Catalysed by uroporphyrinogen decarboxylase: hemE.
* 2-Oxo-5-methylthiopentanoic acid <=> Homomethionine. 2-Oxo-5-methylthiopentanoic acid + L-Amino acid <=> Homomethionine + 2-Oxo acid (R08622, EC 2.6.1.-). Catalysed by branched-chain amino acid aminotransferase: ilvE.
* CDP-diacylglycerol <=> Phosphatidylserine. CDP-diacylglycerol + L-Serine <=> CMP + Phosphatidylserine (R01800, EC 2.7.8.8). Catalysed by CDP-diacylglycerol---serine O-phosphatidyltransferase: pssA (RT0234).
* Phosphatidylserine <=> Phosphatidylethanolamine. Phosphatidylserine <=> Phosphatidylethanolamine + CO2 (R02055, EC 4.1.1.65). Catalysed by phosphatidylserine decarboxylase: psd (RT0233).
* Phosphatidylethanolamine <=> Phosphatidate. Phosphatidylethanolamine + H2O <=> Ethanolamine + Phosphatidate (R02051, EC 3.1.4.4). Catalysed by phospholipase D: RT0807.
* Phosphatidate <=> CDP-diacylglycerol. CTP + Phosphatidate <=> Diphosphate + CDP-diacylglycerol (R01799, EC 2.7.7.41). Catalysed by phosphatidate cytidylyltransferase: cdsA (RT0410).
* Phosphatidylcholine <=> Phosphatidate. Phosphatidylcholine + H2O <=> Phosphatidate + Choline (R01310, EC 3.1.4.4). Catalysed by phospholipase D: RT0807.
* Phosphatidate <=> 1-Acyl-sn-glycerol 3-phosphate. Phosphatidate + CoA <=> 1-Acyl-sn-glycerol 3-phosphate + Acyl-CoA (R02241, EC 2.3.1.51). Catalysed by 1-acyl-sn-glycerol-3-phosphate acyltransferase: plsC (RT0456).
* ADP <=> ATP. ATP + NDP <=> ADP + Nucleoside triphosphate (R00331, EC 2.7.4.6). Catalysed by nucleoside-diphosphate kinase: ndk (RT0077).
* sn-Glycerol 3-phosphate <=> Glycerone phosphate. sn-Glycerol 3-phosphate + NAD+ <=> Glycerone phosphate + NADH + H+ (R00842, EC 1.1.1.94). Catalysed by glycerol-3-phosphate dehydrogenase (NAD(P)+): gpsA (RT0429).
* sn-Glycerol 3-phosphate <=> Glycerone phosphate. sn-Glycerol 3-phosphate + NADP+ <=> Glycerone phosphate + NADPH + H+ (R00844, EC 1.1.1.94). Catalysed by glycerol-3-phosphate dehydrogenase (NAD(P)+): gpsA.
* 2-Polyprenyl-6-methoxyphenol <=> 2-Polyprenyl-6-methoxy-1,4-benzoquinone. 2-Polyprenyl-6-methoxyphenol + Oxygen <=> 2-Polyprenyl-6-methoxy-1,4-benzoquinone + H2O (R08773, EC 1.14.13.-). Catalysed by 2-octaprenyl-6-methoxyphenol hydroxylase: RT0548.
* 2-Polyprenyl-6-methoxy-1,4-benzoquinone <=> 2-Polyprenyl-3-methyl-6-methoxy-1,4-benzoquinone. 2-Polyprenyl-6-methoxy-1,4-benzoquinone + S-Adenosyl-L-methionine <=> 2-Polyprenyl-3-methyl-6-methoxy-1,4-benzoquinone + S-Adenosyl-L-homocysteine (R08774). Catalysed by demethylmenaquinone methyltransferase / 2-methoxy-6-polyprenyl-1,4-benzoquinol methylase: ubiE.
* 2-Polyprenyl-3-methyl-6-methoxy-1,4-benzoquinone <=> 2-Polyprenyl-3-methyl-5-hydroxy-6-methoxy-1,4-benzoquinone. 2-Polyprenyl-3-methyl-6-methoxy-1,4-benzoquinone + Reduced acceptor + Oxygen <=> 2-Polyprenyl-3-methyl-5-hydroxy-6-methoxy-1,4-benzoquinone + Acceptor + H2O (R08775, EC 1.14.13.-). Catalysed by 3-demethoxyubiquinol 3-hydroxylase: coq7.
* D-Ribose 5-phosphate <=> D-Ribulose 5-phosphate (R01056, EC 5.3.1.6). Catalysed by ribose 5-phosphate isomerase B: rpiB (RT0290).
* 2-Oxoadipate <=> Glutaryl-CoA. 2-Oxoadipate + CoA + NAD+ <=> Glutaryl-CoA + CO2 + NADH + H+ (R01933, EC 1.2.1.-). Catalysed by dihydrolipoyl dehydrogenase: pdhD1, pdhD2; 2-oxoglutarate dehydrogenase E2 component (dihydrolipoamide succinyltransferase): sucB.
* Propanoyl-CoA <=> (S)-Methylmalonyl-CoA. ATP + Propanoyl-CoA + HCO3- <=> ADP + Orthophosphate + (S)-Methylmalonyl-CoA (R01859, EC 6.4.1.3). Catalysed by propionyl-CoA carboxylase alpha subunit: pccA (RT0608); propionyl-CoA carboxylase beta subunit: pccB (RT0609).
* Isocitrate <=> Oxalosuccinate. Isocitrate + NADP+ <=> Oxalosuccinate + NADPH + H+ (R01899, EC 1.1.1.42). Catalysed by isocitrate dehydrogenase: icd (RT0256).
* Oxalosuccinate <=> 2-Oxoglutarate. Oxalosuccinate <=> 2-Oxoglutarate + CO2 (R00268, EC 1.1.1.42). Catalysed by isocitrate dehydrogenase: icd.
* (S)-Malate <=> Fumarate. (S)-Malate <=> Fumarate + H2O (R01082, EC 4.2.1.2). Catalysed by fumarate hydratase, class II: fumC (RT0657).
* 1D-myo-Inositol 3-phosphate <=> myo-Inositol. 1D-myo-Inositol 3-phosphate + H2O <=> myo-Inositol + Orthophosphate (R01187, EC 3.1.3.25). Catalysed by myo-inositol-1(or 4)-monophosphatase: suhB (RT0231).
* Succinate <=> Succinyl-CoA. ATP + Succinate + CoA <=> ADP + Orthophosphate + Succinyl-CoA (R00405, EC 6.2.1.5). Catalysed by succinyl-CoA synthetase alpha subunit: sucD (RT0419); succinyl-CoA synthetase beta subunit: sucC (RT0420).
* Succinate <=> Fumarate. Quinone + Succinate <=> Hydroquinone + Fumarate (R02164, EC 1.3.5.1). Catalysed by succinate dehydrogenase flavoprotein subunit: sdhA (RT0117); succinate dehydrogenase iron-sulfur subunit: sdhB (RT0086); succinate dehydrogenase cytochrome b subunit: sdhC (RT0115); succinate dehydrogenase membrane anchor subunit: sdhD (RT0116).
* Fe-coproporphyrin III <=> Coproporphyrin III. Fe-coproporphyrin III + 2 H+ <=> Coproporphyrin III + Fe2+ (R11329, EC 4.99.1.9). Catalysed by protoporphyrin/coproporphyrin ferrochelatase: hemH.
* AMP <=> ADP. ATP + AMP <=> 2 ADP (R00127, EC 2.7.4.3). Catalysed by adenylate kinase: adk (RT0630).
* L-Leucine <=> 4-Methyl-2-oxopentanoate. L-Leucine + 2-Oxoglutarate <=> 4-Methyl-2-oxopentanoate + L-Glutamate (R01090, EC 2.6.1.42). Catalysed by branched-chain amino acid aminotransferase: ilvE.
* Apo-[acyl-carrier protein] <=> Acyl-carrier protein. CoA + Apo-[acyl-carrier protein] <=> Adenosine 3',5'-bisphosphate + Acyl-carrier protein (R01625, EC 2.7.8.7). Catalysed by holo-[acyl-carrier protein] synthase: acpS (RT0566).
* (S)-3-Hydroxybutanoyl-CoA <=> Acetoacetyl-CoA. (S)-3-Hydroxybutanoyl-CoA + NAD+ <=> Acetoacetyl-CoA + NADH + H+ (R01975, EC 1.1.1.35). Catalysed by 3-hydroxyacyl-CoA dehydrogenase / enoyl-CoA hydratase / 3-hydroxybutyryl-CoA epimerase: fadB (RT0547).
* Prunasin <=> Mandelonitrile. Prunasin + H2O <=> Mandelonitrile + D-Glucose (R02558, EC 3.2.1.21). Catalysed by beta-glucosidase: RT0701.
* Prunasin <=> Amygdalin. Prunasin + D-Glucose <=> Amygdalin + H2O (R02985, EC 3.2.1.21). Catalysed by beta-glucosidase: RT0701.
* (S)-3-Hydroxybutanoyl-CoA <=> Crotonoyl-CoA. (S)-3-Hydroxybutanoyl-CoA <=> Crotonoyl-CoA + H2O (R03026, EC 4.2.1.17). Catalysed by 3-hydroxyacyl-CoA dehydrogenase / enoyl-CoA hydratase / 3-hydroxybutyryl-CoA epimerase: fadB.
* 1-(5-Phospho-D-ribosyl)-5-amino-4-imidazolecarboxylate <=> 1-(5'-Phosphoribosyl)-5-amino-4-(N-succinocarboxamide)-imidazole. ATP + 1-(5-Phospho-D-ribosyl)-5-amino-4-imidazolecarboxylate + L-Aspartate <=> ADP + Orthophosphate + 1-(5'-Phosphoribosyl)-5-amino-4-(N-succinocarboxamide)-imidazole (R04591, EC 6.3.2.6). Catalysed by phosphoribosylaminoimidazole-succinocarboxamide synthase: purC (RT0211).
* (2S,3S)-3-Hydroxy-2-methylbutanoyl-CoA <=> 2-Methylacetoacetyl-CoA. (2S,3S)-3-Hydroxy-2-methylbutanoyl-CoA + NAD+ <=> 2-Methylacetoacetyl-CoA + NADH + H+ (R04203, EC 1.1.1.35). Catalysed by 3-hydroxyacyl-CoA dehydrogenase / enoyl-CoA hydratase / 3-hydroxybutyryl-CoA epimerase: fadB.
* (2S,3S)-3-Hydroxy-2-methylbutanoyl-CoA <=> 2-Methylbut-2-enoyl-CoA. (2S,3S)-3-Hydroxy-2-methylbutanoyl-CoA <=> 2-Methylbut-2-enoyl-CoA + H2O (R04204, EC 4.2.1.17). Catalysed by 3-hydroxyacyl-CoA dehydrogenase / enoyl-CoA hydratase / 3-hydroxybutyryl-CoA epimerase: fadB.
* 2-Octaprenyl-6-methoxy-1,4-benzoquinone <=> 2-Octaprenyl-3-methyl-6-methoxy-1,4-benzoquinone. 2-Octaprenyl-6-methoxy-1,4-benzoquinone + S-Adenosyl-L-methionine <=> 2-Octaprenyl-3-methyl-6-methoxy-1,4-benzoquinone + S-Adenosyl-L-homocysteine (R04990). Catalysed by demethylmenaquinone methyltransferase / 2-methoxy-6-polyprenyl-1,4-benzoquinol methylase: ubiE.
* 2-Octaprenyl-3-methyl-5-hydroxy-6-methoxy-1,4-benzoquinone <=> Ubiquinone-8. 2-Octaprenyl-3-methyl-5-hydroxy-6-methoxy-1,4-benzoquinone + S-Adenosyl-L-methionine <=> Ubiquinone-8 + S-Adenosyl-L-homocysteine (R05614, EC 2.1.1.64). Catalysed by 2-polyprenyl-6-hydroxyphenyl methylase / 3-demethylubiquinone-9 3-methyltransferase: ubiG.
* Enzyme N6-(dihydrolipoyl)lysine + NAD+ <=> Enzyme N6-(lipoyl)lysine + NADH + H+ (R07618, EC 1.8.1.4). Catalysed by dihydrolipoyl dehydrogenase: pdhD1, pdhD2.

Other genes on the map
* ppdK (RT0478): Pyruvate,orthophosphate dikinase [K01006; EC 2.7.9.1]

Related pathways
* Glycolysis / Gluconeogenesis; Citrate cycle (TCA cycle); Ubiquinone and other terpenoid-quinone biosynthesis; Arginine biosynthesis; Purine metabolism; Alanine, aspartate and glutamate metabolism; Glycine, serine and threonine metabolism; Monobactam biosynthesis; Cysteine and methionine metabolism; Valine, leucine and isoleucine degradation; Valine, leucine and isoleucine biosynthesis; Lysine biosynthesis; Tryptophan metabolism; Phenylalanine, tyrosine and tryptophan biosynthesis; Cyanoamino acid metabolism; Starch and sucrose metabolism; Streptomycin biosynthesis; Glycerophospholipid metabolism; Glyoxylate and dicarboxylate metabolism; Butanoate metabolism; Pantothenate and CoA biosynthesis; Porphyrin metabolism; Terpenoid backbone biosynthesis; Biosynthesis of various plant secondary metabolites
